Gut microbiome atlas model msp_0327: genome-scale metabolic model of [Bacteroides] sp. CAG:545 (metagenomic species pangenome msp_0327)
An automatically built model of a metagenomic species pangenome from the Human Gut Microbiome Atlas. It has no gene rules.

The model has 1708 reactions, 1652 metabolites and 0 genes. Metabolites by compartment: cytosol 1500, boundary 151, extracellularC 1.
The model file names no subsystems; reactions are grouped by the subsystem or pathway that their identifiers have in BiGG, VMH, KEGG or MetaCyc, so a group may be only a fragment of its pathway.

Subsystems (reactions, genes):
- Reactions with no subsystem: 534, 0
- Transport: 163, 0
- Exchange and demand reactions: 142, 0
- Purine metabolism: 70, 0
- Pyrimidine metabolism: 49, 0
- Fatty acid biosynthesis: 39, 0
- Porphyrin and chlorophyll metabolism: 23, 0
- Arginine and proline metabolism: 22, 0
- Glycine, serine and threonine metabolism: 21, 0
- Cysteine and methionine metabolism: 20, 0
- Glycolysis / Gluconeogenesis: 19, 0
- Starch and sucrose metabolism: 19, 0
- Amino sugar and nucleotide sugar metabolism: 18, 0
- Pentose and glucuronate interconversions: 18, 0
- Aminoacyl-tRNA biosynthesis: 18, 0
- Alanine, aspartate and glutamate metabolism: 17, 0
- Galactose metabolism: 17, 0
- Fructose and mannose metabolism: 17, 0
- One carbon pool by folate: 17, 0
- Terpenoid backbone biosynthesis: 16, 0
- Glycerolipid metabolism: 15, 0
- Pentose phosphate pathway: 15, 0
- Pyruvate metabolism: 14, 0
- Lysine biosynthesis: 14, 0
- Tryptophan metabolism: 13, 0
- Nicotinate and nicotinamide metabolism: 12, 0
- Folate biosynthesis: 12, 0
- Thiamine metabolism: 12, 0
- Glycerophospholipid metabolism: 12, 0
- Lipopolysaccharide biosynthesis: 12, 0
- Drug metabolism - other enzymes: 12, 0
- Phenylalanine, tyrosine and tryptophan biosynthesis: 11, 0
- Histidine metabolism: 11, 0
- Butanoate metabolism: 11, 0
- Citrate cycle (TCA cycle): 10, 0
- Ubiquinone and other terpenoid-quinone biosynthesis: 9, 0
- Peptidoglycan biosynthesis: 9, 0
- Pantothenate and CoA biosynthesis: 8, 0
- Riboflavin metabolism: 8, 0
- Glyoxylate and dicarboxylate metabolism: 8, 0
- Chloroalkane and chloroalkene degradation: 8, 0
- Vitamin B6 metabolism: 7, 0
- Phenylalanine metabolism: 7, 0
- Streptomycin biosynthesis: 7, 0
- Tyrosine metabolism: 7, 0
- Valine, leucine and isoleucine degradation: 7, 0
- Nitrogen metabolism: 6, 0
- Glutathione metabolism: 6, 0
- Benzoate degradation: 6, 0
- Propanoate metabolism: 6, 0
- Valine, leucine and isoleucine biosynthesis: 6, 0
- Sphingolipid metabolism: 6, 0
- Ascorbate and aldarate metabolism: 6, 0
- Phosphonate and phosphinate metabolism: 5, 0
- Biotin metabolism: 5, 0
- Cyanoamino acid metabolism: 5, 0
- Carotenoid biosynthesis: 5, 0
- Methane metabolism: 4, 0
- Aminobenzoate degradation: 4, 0
- Inositol phosphate metabolism: 4, 0
- Primary bile acid biosynthesis: 4, 0
- Selenocompound metabolism: 4, 0
- Chlorocyclohexane and chlorobenzene degradation: 4, 0
- Fatty Acid Degradation: 3, 0
- D-Glutamine and D-glutamate metabolism: 3, 0
- D-Alanine metabolism: 3, 0
- Lipoic acid metabolism: 3, 0
- Nitrotoluene degradation: 3, 0
- Sulfur metabolism: 2, 0
- beta-Alanine metabolism: 2, 0
- Carbon fixation in photosynthetic organisms: 2, 0
- L-idonate degradation: 2, 0
- Lysine degradation: 2, 0
- Phenylpropanoid biosynthesis: 2, 0
- Butirosin and neomycin biosynthesis: 2, 0
- Polyketide sugar unit biosynthesis: 2, 0
- Naphthalene degradation: 2, 0
- Arachidonic acid metabolism: 2, 0
- superpathway of fatty acid biosynthesis II (plant): 2, 0
- (aminomethyl)phosphonate degradation: 1, 0
- Tropane, piperidine and pyridine alkaloid biosynthesis: 1, 0
- pyruvate fermentation to acetate and lactate I: 1, 0
- C5-Branched dibasic acid metabolism: 1, 0
- superoxide radicals degradation: 1, 0
- glucose and glucose-1-phosphate degradation: 1, 0
- Taurine and hypotaurine metabolism: 1, 0
- Carbon fixation pathways in prokaryotes: 1, 0
- superpathway of chorismate metabolism: 1, 0
- S-methyl-5-thio-alpha-D-ribose 1-phosphate degradation II: 1, 0
- sorbitol biosynthesis II: 1, 0
- beta-alanine biosynthesis II: 1, 0
- choline-O-sulfate degradation: 1, 0
- Fatty acid elongation: 1, 0
- Toluene degradation: 1, 0
- Synthesis and degradation of ketone bodies: 1, 0
- superpathway of (Kdo)2-lipid A biosynthesis: 1, 0
- succinoglycan biosynthesis: 1, 0
- D-arabinose degradation II: 1, 0
- 4-hydroxyphenylacetate degradation: 1, 0
- sedoheptulose bisphosphate bypass: 1, 0
- homospermidine biosynthesis: 1, 0
- Retinol metabolism: 1, 0
- L-lysine biosynthesis I: 1, 0
- Furfural degradation: 1, 0
- Steroid hormone biosynthesis: 1, 0
- D-Arginine and D-ornithine metabolism: 1, 0
- lactose degradation II: 1, 0
- Polycyclic aromatic hydrocarbon degradation: 1, 0
- poly(ribitol phosphate) wall teichoic acid biosynthesis I (B. subtilis): 1, 0
- Limonene and pinene degradation: 1, 0
- Biosynthesis of ansamycins: 1, 0
- colanic acid building blocks biosynthesis: 1, 0
- long-chain fatty acid activation: 1, 0
- hydrogen oxidation II (aerobic, NAD): 1, 0
- N-Glycan biosynthesis: 1, 0
- S-adenosyl-L-methionine cycle I: 1, 0
- Ether lipid metabolism: 1, 0
- Glycosphingolipid biosynthesis - ganglio series: 1, 0
- Penicillin and cephalosporin biosynthesis: 1, 0
- hydrogen oxidation III (anaerobic, NADP): 1, 0
- hypusine biosynthesis: 1, 0
- UREA CYCLE: 1, 0
- vancomycin resistance I: 1, 0
- Biosynthesis of unsaturated fatty acids: 1, 0
- Styrene degradation: 1, 0
- Geraniol degradation: 1, 0
- superpathway of cytosolic glycolysis (plants), pyruvate dehydrogenase and TCA cycle: 1, 0
- superpathway of methylglyoxal degradation: 1, 0
- superpathway of phospholipid biosynthesis I (bacteria): 1, 0
- Flavone and flavonol biosynthesis: 1, 0
- 1,5-anhydrofructose degradation: 1, 0
- ketogluconate metabolism: 1, 0
- ATP biosynthesis: 1, 0
- L-leucine degradation I: 1, 0

Biomass reaction Biomass_Bacteria: 54.613 H2O + 59.98 ATP + 0.001787 NAD + 4.5e-05 NADH + 0.000335 NADPH + 0.000112 NADP + 0.000168 CoA + 0.01128 NH3 + 0.000223 FAD + 0.000223 Pyridoxal phosphate + 0.000223 S-Adenosyl-L-methionine + 0.000279 Acetyl-CoA + 0.2557 L-Glutamate + 0.000223 Heme + 0.003008 Mn2+ + 0.5953 Glycine + 0.003008 Zn2+ + 0.4991 L-Alanine + 0.2091 GTP + 0.3334 L-Lysine + 0.2342 L-Aspartate + 0.000223 GSH + 0.00376 Sulfate + 0.2874 L-Arginine + 0.1298 CTP + 0.2557 L-Glutamine + 0.2097 L-Serine + 0.000223 TPP + 0.003008 Cu2+ + 0.1493 L-Methionine + 0.1401 UTP + 0.004512 Ca2+ + 0.05523 L-Tryptophan + 0.18 L-Phenylalanine + 0.134 L-Tyrosine + 3.1e-05 Malonyl-CoA + 9.8e-05 Succinyl-CoA + 0.08899 L-Cysteine + 0.000223 Tetrahydrofolate + 0.004512 Cl- + 0.4378 L-Leucine + 0.02481 dATP + 0.03327 Putrescine + 0.0921 L-Histidine + 0.000223 5-10-Methylenetetrahydrofolate + 0.2148 L-Proline + 0.2342 L-Asparagine + 0.003008 Co2+ + 0.4119 L-Valine + 0.2465 L-Threonine + 0.000223 10-Formyltetrahydrofolate + 0.000223 Chorismate + 0.000223 Riboflavin + 0.02561 dGTP + 0.007519 Mg + 0.006744 Spermidine + 0.2823 L-Isoleucine + 0.000223 5-Methyltetrahydrofolate + 0.02561 dCTP + 0.02481 TTP + 0.000223 Siroheme + 5.5e-05 Bactoprenyl diphosphate + 0.006767 Fe2+ + 0.006767 fe3 + 0.001345 two linked disacharide tripeptide murein units (uncrosslinked, middle of chain) + 0.000605 two disacharide linked murein units, tripeptide crosslinked tetrapeptide (A2pm->D-ala) (middle of chain) + 0.005381 two linked disacharide tetrapeptide murein units (uncrosslinked, middle of chain) + 0.005448 two disacharide linked murein units, tetrapeptide corsslinked tetrapeptide (A2pm->D-ala) (middle of chain) + 0.000673 three disacharide linked murein units (tetrapeptide crosslinked tetrapeptide (A2pm->D-ala) & tetrapeptide corsslinked tetrapeptide (A2pm->D-ala)) (middle of chain) => 59.81 ADP + 58.8062 Phosphate + 0.7498 PPi + 59.81 H+ + Biomass